Terpenoid backbone biosynthesis in Escherichia coli 09BKT078844
Subsystem of AGORA2 Escherichia coli 09BKT078844, a genome-scale metabolic model of Escherichia coli 09BKT078844, version 2.01. It holds 20 reactions and 17 genes.

reaction | equation | compartment | EC | gene rule | PMID
DXPS: 1-deoxy-D-xylulose 5-phosphate synthase | Glyceraldehyde 3-phosphate + proton + Pyruvate => Carbon dioxide + 1-deoxy-D-xylulose 5-phosphate | cytosol | 4.1.3.37 | 1081887.3.638.peg | -
DXPRIr: 1-deoxy-D-xylulose reductoisomerase, reversible | 1-deoxy-D-xylulose 5-phosphate + proton + Nicotinamide adenine dinucleotide phosphate - reduced <=> 2-C-methyl-D-erythritol 4-phosphate + Nicotinamide adenine dinucleotide phosphate | cytosol | 1.1.1.267 | BC27_RS23330 or WP_000811924.1 | -
MEPCT: 2-C-methyl-D-erythritol 4-phosphate cytidylyltransferase | 2-C-methyl-D-erythritol 4-phosphate + CTP + proton => 4-(cytidine 5-diphospho)-2-C-methyl-D-erythritol + Diphosphate | cytosol | 2.7.7.60 | BC27_RS08440 or WP_000246158.1 | -
CDPMEK: 4-(cytidine 5-diphospho)-2-C-methyl-D-erythritol kinase | 4-(cytidine 5-diphospho)-2-C-methyl-D-erythritol + ATP => 2-phospho-4-(cytidine 5-diphospho)-2-C-methyl-D-erythritol + ADP + proton | cytosol | 2.7.1.148 | BC27_RS16665 | -
MECDPS: 2-C-methyl-D-erythritol 2,4-cyclodiphosphate synthase | 2-phospho-4-(cytidine 5-diphospho)-2-C-methyl-D-erythritol => 2-C-methyl-D-erythritol 2,4-cyclodiphosphate + CMP | cytosol | 4.6.1.12 | WP_001219242.1 or BC27_RS08445 | -
MECDPDH2: 2C-methyl-D-erythritol 2,4 cyclodiphosphate dehydratase | 2-C-methyl-D-erythritol 2,4-cyclodiphosphate + Nicotinamide adenine dinucleotide - reduced => 1-hydroxy-2-methyl-2-(E)-butenyl 4-diphosphate + Water + Nicotinamide adenine dinucleotide | cytosol | 1.17.7.1 | BC27_RS09450 | -
DMPPS: 1-hydroxy-2-methyl-2-(E)-butenyl 4-diphosphate reductase (dmpp) | 1-hydroxy-2-methyl-2-(E)-butenyl 4-diphosphate + proton + Nicotinamide adenine dinucleotide - reduced => Dimethylallyl diphosphate + Water + Nicotinamide adenine dinucleotide | cytosol | 1.17.1.2 | WP_001166395.1 or BC27_RS24025 | -
DMADPMAT: Dimethylallyl-diphosphate:aspulvinone-E dimethylallyltransferase | Aspulvinone E + 2 Dimethylallyl diphosphate <=> Aspulvinone H + 2 Diphosphate | cytosol | - | BC27_RS01815 | -
DMPPS2r: 4-hydroxy-3-methylbut-2-enyl diphosphate reductase (NADP), reversible | 1-hydroxy-2-methyl-2-(E)-butenyl 4-diphosphate + proton + Nicotinamide adenine dinucleotide phosphate - reduced <=> Dimethylallyl diphosphate + Water + Nicotinamide adenine dinucleotide phosphate | cytosol | 1.17.1.2 | BC27_RS24025 or WP_001166395.1 | -
LCNGDMAT: dimethylallyl-diphosphate:leachianone-G 2-dimethylallyltransferase | Dimethylallyl diphosphate + Leachianone G <=> Diphosphate + Sophoraflavanone G | cytosol | - | BC27_RS01095 | -
NGNDMAT: dimethylallyl-diphosphate:naringenin 8-dimethylallyltransferase | Dimethylallyl diphosphate + Naringenin <=> Flavaprenin + Diphosphate | cytosol | - | BC27_RS02385 | -
IPDPS: 1-hydroxy-2-methyl-2-(E)-butenyl 4-diphosphate reductase (ipdp) | 1-hydroxy-2-methyl-2-(E)-butenyl 4-diphosphate + proton + Nicotinamide adenine dinucleotide - reduced => Water + Isopentenyl diphosphate + Nicotinamide adenine dinucleotide | cytosol | 1.17.1.2 | WP_001166395.1 or BC27_RS24025 | -
GGTT: geranylgeranyltranstransferase | 2-trans,6-trans,10-trans-geranylgeranyl diphosphate(3-) + Isopentenyl diphosphate => all-trans-Pentaprenyl diphosphate + Diphosphate | cytosol | 2.5.1.81 | WP_001047341.1 or BC27_RS06230 | -
PPTT: trans-pentaprenyltranstransferase | Isopentenyl diphosphate + all-trans-Pentaprenyl diphosphate => all-trans-Hexaprenyl diphosphate + Diphosphate | cytosol | 2.5.1.90 | WP_001047341.1 or BC27_RS06230 | -
HEXTT: trans-hexaprenyltranstransferase | all-trans-Hexaprenyl diphosphate + Isopentenyl diphosphate => all-trans-Heptaprenyl diphosphate + Diphosphate | cytosol | 2.5.1.30 | WP_001047341.1 or BC27_RS06230 | -
HETT: all-trans-Heptaprenyltransferase | all-trans-Heptaprenyl diphosphate + Isopentenyl diphosphate => all-trans-Octaprenyl diphosphate + Diphosphate | cytosol | 2.5.1.90 | BC27_RS06230 or WP_001047341.1 | -
PREN: prenyl transferase | Farnesyl diphosphate + 4 Isopentenyl diphosphate => all-trans-Heptaprenyl diphosphate + 4 Diphosphate | cytosol | 2.5.1.30 | - | -
IPDPS2: isopentenyl-diphosphateNAD(P)+ oxidoreductase | 1-hydroxy-2-methyl-2-(E)-butenyl 4-diphosphate + proton + Nicotinamide adenine dinucleotide phosphate - reduced => Water + Isopentenyl diphosphate + Nicotinamide adenine dinucleotide phosphate | cytosol | 1.17.1.2 | WP_001166395.1 or BC27_RS24025 | -
PCYSOR: S-prenyl-L-cysteine:oxygen oxidoreductase | Water + O2 + Prenyl-L-cysteine => L-cysteine + Hydrogen peroxide + Prenal | cytosol | - | WP_001301936.1 | -
SDPNPT: solanesyl-diphosphate:4-hydroxybenzoate nonaprenyltransferase | 4-hydroxybenzoate + all-trans-Nonaprenyl diphosphate; solanesyl diphosphate <=> Nonaprenyl-4-hydroxybenzoate + Diphosphate | cytosol | - | BC27_RS01815 | -